One subsystem of Path2Models BMID000000141807, a genome-scale metabolic model of Methylobacterium sp. (strain 4-46): 37 reactions and 57 genes.
The model assigns no subsystems; reactions are grouped by the KEGG pathway of their KEGG reaction, so a group may be only a fragment of its pathway. Arrows are two-way because the pipeline did not curate directions.

- H2O + GDP-4-dehydro-6-deoxy-alpha-D-mannose(2-) <-> GDP-alpha-D-mannose in the intracellular. GDP-mannose 4,6-hydro-lyase (GDP-4-dehydro-6-deoxy-D-mannose-forming) (EC 4.2.1.47), encoded by M446_4019 or M446_5189 or MetaCyc_GI2I_4059_MONOMER or MetaCyc_GI2I_5245_MONOMER.
- H(+) + GTP + alpha-D-mannose 1-phosphate(2-) <-> diphosphate(3-) + GDP-alpha-D-mannose in the intracellular. GTP:alpha-D-mannose-1-phosphate guanylyltransferase (EC 2.7.7.13), encoded by M446_5186.
- H(+) + GDP-alpha-D-mannose + phosphate <-> H(+) + GDP(2-) + alpha-D-mannose 1-phosphate(2-) in the intracellular. GDP:D-mannose-1-phosphate guanylyltransferase (EC 2.7.7.22), encoded by M446_5186 or MetaCyc_GI2I_5242_MONOMER.
- alpha-D-mannose 1-phosphate(2-) <-> D-mannopyranose 6-phosphate(2-) in the intracellular. D-mannose 6-phosphate 1,6-phosphomutase (EC 5.4.2.8), encoded by M446_5187.
- 2 H(+) + D-mannopyranose 6-phosphate(2-) + Protein histidine <-> D-mannopyranose + Protein N(pi)-phospho-L-histidine in the intracellular. Protein-N(pai)-phosphohistidine:sugar N(pai)-phosphotransferase (EC 2.7.1.69), encoded by M446_0228.
- H(+) + D-mannopyranose 6-phosphate(2-) + ADP <-> D-mannopyranose + ATP in the intracellular. ATP:D-mannose 6-phosphotransferase (EC 2.7.1.1, 2.7.1.7), encoded by M446_0228.
- beta-D-fructofuranose 6-phosphate(2-) <-> D-mannopyranose 6-phosphate(2-) in the intracellular. D-mannose-6-phosphate aldose-ketose-isomerase (EC 5.3.1.8), encoded by M446_5186.
- H(+) + diphosphate(3-) + UDP-D-glucose(2-) <-> H(+) + UTP (3-) + alpha-D-glucose 1-phosphate(2-) in the intracellular. UTP:alpha-D-glucose-1-phosphate uridylyltransferase (EC 2.7.7.9), encoded by M446_1805 or MetaCyc_GI2I_1816_MONOMER.
- alpha-D-glucose 6-phosphate(2-) <-> alpha-D-glucose 1-phosphate(2-) in the intracellular. alpha-D-Glucose 1-phosphate 1,6-phosphomutase (EC 5.4.2.10, 5.4.2.2, 5.4.2.5, 5.4.2.6, 5.4.2.8), encoded by M446_4649 or M446_5187 or MetaCyc_GI2I_4700_MONOMER or MetaCyc_GI2I_5243_MONOMER.
- H(+) + diphosphate(3-) + CDP-D-glucose(2-) <-> H(+) + CTP(3-) + alpha-D-glucose 1-phosphate(2-) in the intracellular. CTP:alpha-D-glucose-1-phosphate cytidylyltransferase (EC 2.7.7.33), encoded by M446_4031 or M446_4970 or MetaCyc_GI2I_5024_MONOMER.
- alpha-D-galactose 1-phosphate(2-) + UDP-D-glucose(2-) <-> alpha-D-glucose 1-phosphate(2-) + UDP-alpha-D-galactose in the intracellular. UDP-glucose:alpha-D-galactose-1-phosphate uridylyltransferase (EC 2.7.7.12), no gene assigned.
- UDP-D-glucose(2-) <-> UDP-alpha-D-galactose in the intracellular. UDP-glucose 4-epimerase (EC 5.1.3.2), encoded by M446_0034 or M446_1806 or M446_2078 or MetaCyc_GI2I_1817_MONOMER.
- H(+) + diphosphate(3-) + UDP-N-acetyl-alpha-D-glucosamine(2-) <-> H(+) + UTP (3-) + N-acetyl-alpha-D-glucosamine 1-phosphate(2-) in the intracellular. UTP:N-acetyl-alpha-D-glucosamine-1-phosphate uridylyltransferase (EC 2.7.7.23), encoded by M446_5504 or MetaCyc_GI2I_5568_MONOMER.
- H(+) + CoA + N-acetyl-alpha-D-glucosamine 1-phosphate(2-) <-> acetyl-CoA(4-) + alpha-D-glucosamine 1-phosphate(1-) in the intracellular. Acetyl-CoA:D-glucosamine-1-phosphate N-acetyltransferase (EC 2.3.1.157), encoded by M446_5504 or MetaCyc_GI2I_5568_MONOMER.
- H(+) + CoA + N-acetyl-D-glucosamine 6-phosphate <-> acetyl-CoA(4-) + 2-ammonio-2-deoxy-D-glucopyranose 6-phosphate(1-) in the intracellular. acetyl-CoA:D-glucosamine-6-phosphate N-acetyltransferase (EC 2.3.1.4), encoded by M446_0494.
- L-glutamine zwitterion + beta-D-fructofuranose 6-phosphate(2-) <-> 2-ammonio-2-deoxy-D-glucopyranose 6-phosphate(1-) + L-glutamate in the intracellular. L-glutamine:D-fructose-6-phosphate isomerase (deaminating) (EC 2.6.1.16), encoded by M446_0495 or M446_3375 or M446_5508 or M446_5854 or MetaCyc_GI2I_3403_MONOMER or MetaCyc_GI2I_5572_MONOMER or MetaCyc_GI2I_500_MONOMER.
- H2O + N-acetyl-D-glucosamine 6-phosphate <-> acetate + 2-ammonio-2-deoxy-D-glucopyranose 6-phosphate(1-) in the intracellular. N-Acetyl-D-glucosamine-6-phosphate amidohydrolase (EC 3.5.1.25), encoded by M446_0494 or MetaCyc_GI2I_499_MONOMER.
- H2O + chitin <-> acetate + chitosan in the intracellular. Chitin amidohydrolase (EC 3.5.1.41), encoded by MetaCyc_GI2I_4309_MONOMER or MetaCyc_GI2I_5123_MONOMER.
- alpha-D-glucosamine 1-phosphate(1-) <-> 2-ammonio-2-deoxy-D-glucopyranose 6-phosphate(1-) in the intracellular. D-Glucosamine 1-phosphate 1,6-phosphomutase (EC 5.4.2.10, 5.4.2.2), encoded by M446_3067 or MetaCyc_GI2I_3093_MONOMER.
- H2O + 2-ammonio-2-deoxy-D-glucopyranose 6-phosphate(1-) <-> NH4(+) + beta-D-fructofuranose 6-phosphate(2-) in the intracellular. D-glucosamine-6-phosphate aminohydrolase (ketol isomerizing) (EC 3.5.99.6), encoded by M446_5854 or M446_0495 or M446_3375 or M446_5508.
- beta-D-fructofuranose 6-phosphate(2-) <-> alpha-D-glucose 6-phosphate(2-) in the intracellular. alpha-D-Glucose 6-phosphate ketol-isomerase (EC 5.3.1.9), encoded by M446_6706.
- H(+) + alpha-D-glucose 6-phosphate(2-) + ADP <-> ATP + alpha-D-glucose in the intracellular. ATP:alpha-D-glucose 6-phosphotransferase (EC 2.7.1.1, 2.7.1.2), encoded by M446_3296.
- an oligophosphate + alpha-D-glucose <-> an oligophosphate + alpha-D-glucose 6-phosphate(2-) in the intracellular. Polyphosphate:D-glucose 6-phosphotransferase (EC 2.7.1.63), encoded by M446_3296.
- H(+) + ADP + beta-D-fructofuranose 6-phosphate(2-) <-> beta-D-fructofuranose + ATP in the intracellular. ATP:D-fructose 6-phosphotransferase (EC 2.7.1.1, 2.7.1.4), encoded by M446_2296 or M446_3429 or MetaCyc_GI2I_2308_MONOMER.
- UDP-alpha-D-galacturonate <-> UDP-alpha-D-glucuronate(3-) in the intracellular. UDP-glucuronate 4-epimerase (EC 5.1.3.6), encoded by M446_3211.
- H2O + UDP-D-glucose(2-) + 2 NAD(+) <-> 3 H(+) + 2 NADH(2-) + UDP-alpha-D-glucuronate(3-) in the intracellular. UDP-glucose:NAD+ 6-oxidoreductase (EC 1.1.1.22), encoded by M446_5192 or MetaCyc_GI2I_5248_MONOMER.
- H(+) + NADH(2-) + UDP-N-acetyl-3-O-(1-carboxylatovinyl)-alpha-D-glucosamine <-> UDP-N-acetyl-alpha-D-muramate + NAD(+) in the intracellular. UDP-N-acetylmuramate:NADP+ oxidoreductase (EC 1.1.1.158), encoded by M446_6700.
- H2O + UDP-N-acetyl-alpha-D-glucosamine(2-) + 2 NAD(+) <-> 3 H(+) + 2 NADH(2-) + UDP-N-2-acetamido-2-deoxy-alpha-D-glucuronate in the intracellular. UDP-N-acetyl-D-glucosamine:NAD+ 6-oxidoreductase (EC 1.1.1.136), encoded by M446_6571.
- H(+) + UDP-N-acetyl-3-O-(1-carboxylatovinyl)-alpha-D-glucosamine + NADPH <-> NADP(+) + UDP-N-acetyl-alpha-D-muramate in the intracellular. UDP-N-acetylmuramate:NADP+ oxidoreductase (EC 1.1.1.158), encoded by M446_6700 or MetaCyc_GI2I_6781_MONOMER.
- H2O + UDP-N-acetyl-alpha-D-glucosamine(2-) <-> H(+) + UDP + N-acetyl-alpha-D-mannosamine in the intracellular. UDP-N-acetyl-D-glucosamine 2-epimerase (EC 3.2.1.-, 3.2.1.183, 5.1.3.14), encoded by M446_3311.
- UDP-N-acetyl-alpha-D-glucosamine(2-) <-> UDP-N-acetyl-alpha-D-mannosamine in the intracellular. UDP-N-acetyl-D-glucosamine 2-epimerase (EC 5.1.3.14), encoded by M446_3311 or MetaCyc_GI2I_3339_MONOMER.
- UDP-N-acetyl-alpha-D-glucosamine(2-) + phosphoenolpyruvate <-> UDP-N-acetyl-3-O-(1-carboxylatovinyl)-alpha-D-glucosamine + phosphate in the intracellular. Phosphoenolpyruvate:UDP-N-acetyl-D-glucosamine 1-carboxyvinyl-transferase (EC 2.5.1.7), encoded by M446_2641 or MetaCyc_GI2I_2662_MONOMER.
- (R)-lactate + N-acetyl-D-glucosamine 6-phosphate <-> N-acetyl-beta-muramate 6-phosphate + H2O in the intracellular. N-acetylmuramate 6-phosphate hydro-lyase (N-acetyl-D-glucosamine 6-phosphate forming) (EC 4.2.1.126), encoded by M446_0496 or MetaCyc_GI2I_501_MONOMER.
- CDP-3,6-dideoxy-D-mannose(2-) <-> CDP-3,6-dideoxy-D-glucose(2-) in the intracellular. CDP-3,6-dideoxy-D-glucose 2-epimerase (EC 5.1.3.10), encoded by M446_2077.
- N,N'-diacetylchitobiose + H2O <-> 2 N-acetyl-D-glucosamine in the intracellular. chitobiose N-acetylglucosaminohydrolase (EC 3.2.1.52), encoded by M446_2482 or MetaCyc_GI2I_2495_MONOMER.
- CDP-4-dehydro-6-deoxy-D-glucose(2-) + H2O <-> CDP-D-glucose(2-) in the intracellular. CDPglucose 4,6-hydro-lyase (EC 4.2.1.45), encoded by M446_4030.
- H2O + Arabinan <-> L-arabinopyranose + Arabinan in the intracellular. alpha-L-arabinan arabinofuranohydrolase (EC 3.2.1.55), encoded by M446_4027.

Subsystem: Amino sugar and nucleotide sugar metabolism